One subsystem of Leaf299 (apachecolab/GEM-Generation-Pipeline), a genome-scale metabolic model of an organism or community that the file does not name: 6 reactions and 5 genes.

1. 4-(cytidine 5'-diphospho)-2-C-methyl-D-erythritol kinase, EC 2.7.1.148
   4-(cytidine 5'-diphospho)-2-C-methyl-D-erythritol + ATP → 2-phospho-4-(cytidine 5'-diphospho)-2-C-methyl-D-erythritol + ADP + H+  (cytosol)
   Genes: WP_055793778.1

2. 2-C-methyl-D-erythritol 2,4-cyclodiphosphate synthase, EC 4.6.1.12
   2-phospho-4-(cytidine 5'-diphospho)-2-C-methyl-D-erythritol → 2-C-methyl-D-erythritol 2,4-cyclodiphosphate + CMP  (cytosol)
   Genes: WP_055787690.1

3. 2C-methyl-D-erythritol 2,4 cyclodiphosphate dehydratase
   2-C-methyl-D-erythritol 2,4-cyclodiphosphate + NADH → 1-hydroxy-2-methyl-2-(E)-butenyl 4-diphosphate + H_2O + NAD+  (cytosol)

4. 1-hydroxy-2-methyl-2-(E)-butenyl 4-diphosphate reductase (ipdp), EC 1.17.1.2
   1-hydroxy-2-methyl-2-(E)-butenyl 4-diphosphate + H+ + NADH → H_2O + Isopentenyl diphosphate + NAD+  (cytosol)
   Genes: WP_055791923.1

5. 1-deoxy-D-xylulose 5-phosphate synthase, EC 2.2.1.7
   Glyceraldehyde 3-phosphate + H+ + Pyruvate → CO_2 + 1-deoxy-D-xylulose 5-phosphate  (cytosol)
   Genes: WP_055792255.1

6. 1-deoxy-D-xylulose reductoisomerase, EC 1.1.1.267
   1-deoxy-D-xylulose 5-phosphate + H+ + NADPH → 2-C-methyl-D-erythritol 4-phosphate + NADP+  (cytosol)
   Genes: WP_055794652.1

Subsystem: Terpenoid backbone biosynthesis